Transport, extracellular in an organism or community that the file does not name
Subsystem of GCF_964242455.1 (pascalaldo/bigg_models_data), a genome-scale metabolic model of an organism or community that the file does not name. It holds 29 reactions and 51 genes.
The model file names no subsystems; reactions are grouped by the subsystem or pathway that their identifiers have in BiGG, VMH, KEGG or MetaCyc, so a group may be only a fragment of its pathway.

- Acetaldehyde [extracellular space] ⇌ Acetaldehyde [cytosol]. Acetaldehyde reversible transport, spontaneous (no gene). MetaNetX MNXR95212.
- N-Acetyl-D-mannosamine [extracellular space] + Phosphoenolpyruvate [cytosol] → N-Acetyl-D-mannosamine 6-phosphate [cytosol] + Pyruvate [cytosol]. N-acetyl-D-mannosamine transport via PTS, encoded by CLOINNGCF_964242455_10870 or (CLOINNGCF_964242455_06235 and CLOINNGCF_964242455_15915). MetaNetX MNXR95275.
- L-Alanine [extracellular space] + H+ [extracellular space] → L-Alanine [cytosol] + H+ [cytosol]. L alanine reversible transport via proton symport, encoded by CLOINNGCF_964242455_05235 or CLOINNGCF_964242455_10435. Rhea 29443, 29444; MetaNetX MNXR95704.
- L-Alanine [extracellular space] + Sodium [extracellular space] → L-Alanine [cytosol] + Sodium [cytosol]. Alanine-Sodium symporter, encoded by CLOINNGCF_964242455_05235 or CLOINNGCF_964242455_10435. Rhea 29283, 29284; MetaNetX MNXR95692.
- Biotin [extracellular space] + H+ [extracellular space] → Biotin [cytosol] + H+ [cytosol]. Biotin uptake, encoded by CLOINNGCF_964242455_15765. MetaNetX MNXR96334.
- Benzoate [extracellular space] ⇌ Benzoate [cytosol]. Benzoate transport (diffusion), spontaneous (no gene). Rhea 32811, 32812; MetaNetX MNXR96370.
- CO2 [extracellular space] ⇌ CO2 [cytosol]. CO2 transporter via diffusion, spontaneous (no gene). MetaNetX MNXR96810.
- Deoxycytidine [extracellular space] + H+ [extracellular space] → Deoxycytidine [cytosol] + H+ [cytosol]. Deoxycytidine transport in via proton symport, no gene assigned. Rhea 29975, 29976; MetaNetX MNXR97209.
- ATP [cytosol] + Deoxyribose [extracellular space] + H2O [cytosol] → ADP [cytosol] + Deoxyribose [cytosol] + H+ [cytosol] + Phosphate [cytosol]. Deoxyribose transport via ABC system, encoded by CLOINNGCF_964242455_00820 and CLOINNGCF_964242455_12405. MetaNetX MNXR97782.
- Fe2+ [extracellular space] → Fe2+ [cytosol]. Iron  II  transport, encoded by CLOINNGCF_964242455_10450 or CLOINNGCF_964242455_10900 or CLOINNGCF_964242455_10905 or CLOINNGCF_964242455_10910 or CLOINNGCF_964242455_13055 or CLOINNGCF_964242455_13465 or CLOINNGCF_964242455_13470 or CLOINNGCF_964242455_14655 or CLOINNGCF_964242455_15160. Rhea 28486, 28487; MetaNetX MNXR99505.
- D-Fructose [extracellular space] + Phosphoenolpyruvate [cytosol] → D-Fructose 6-phosphate [cytosol] + Pyruvate [cytosol]. Fructose transport via PEP:Pyr PTS (f6p generating), encoded by CLOINNGCF_964242455_09900 or (CLOINNGCF_964242455_04735 and CLOINNGCF_964242455_04740) or (CLOINNGCF_964242455_12330 and CLOINNGCF_964242455_12335) or (CLOINNGCF_964242455_03315 and CLOINNGCF_964242455_03980 and CLOINNGCF_964242455_17850) or (CLOINNGCF_964242455_13010 and CLOINNGCF_964242455_15990 and CLOINNGCF_964242455_15995) or (CLOINNGCF_964242455_04295 and CLOINNGCF_964242455_04800 and CLOINNGCF_964242455_06430 and CLOINNGCF_964242455_11950) or (CLOINNGCF_964242455_04395 and CLOINNGCF_964242455_16855 and CLOINNGCF_964242455_17715 and CLOINNGCF_964242455_18160) or (CLOINNGCF_964242455_13735 and CLOINNGCF_964242455_13740 and CLOINNGCF_964242455_13745 and CLOINNGCF_964242455_13755). MetaNetX MNXR99662.
- Glycine [extracellular space] + H+ [extracellular space] → Glycine [cytosol] + H+ [cytosol]. Glycine reversible transport via proton symport, encoded by CLOINNGCF_964242455_10435. Rhea 28899, 28900; MetaNetX MNXR100368.
- Guanine [extracellular space] ⇌ Guanine [cytosol]. Guanine transport, encoded by CLOINNGCF_964242455_17305. MetaNetX MNXR100465.
- Guanine [extracellular space] + H+ [extracellular space] → Guanine [cytosol] + H+ [cytosol]. Guanine reversible transport via proton symport, encoded by CLOINNGCF_964242455_10345. MetaNetX MNXR100466.
- H2O [extracellular space] ⇌ H2O [cytosol]. H2O transport via diffusion, spontaneous (no gene). Rhea 29667, 29668; MetaNetX MNXR98641.
- H+ [extracellular space] + Hypoxanthine [extracellular space] → H+ [cytosol] + Hypoxanthine [cytosol]. Hypoxanthine reversible transport via proton symport, encoded by CLOINNGCF_964242455_10345. MetaNetX MNXR100748.
- H+ [extracellular space] + Potassium [extracellular space] → H+ [cytosol] + Potassium [cytosol]. Potassium reversible transport  via proton symport, encoded by CLOINNGCF_964242455_09040. Rhea 28490, 28491; MetaNetX MNXR100951.
- H+ [extracellular space] + Maltose [extracellular space] → H+ [cytosol] + Maltose [cytosol]. Maltose transport in via proton symport, encoded by CLOINNGCF_964242455_08355. MetaNetX MNXR101365.
- H+ [extracellular space] + D-Mannose [extracellular space] → H+ [cytosol] + D-Mannose [cytosol]. D mannose transport in via proton symport, encoded by CLOINNGCF_964242455_08355. MetaNetX MNXR101403.
- Ammonium [extracellular space] ⇌ Ammonium [cytosol]. Ammonia reversible transport, encoded by CLOINNGCF_964242455_00630. Rhea 28747, 28748; MetaNetX MNXR101950.
- Protoheme [extracellular space] ⇌ Protoheme [cytosol]. Heme transport, encoded by CLOINNGCF_964242455_12565. MetaNetX MNXR102625.
- H+ [extracellular space] + Spermidine [cytosol] → H+ [cytosol] + Spermidine [extracellular space]. Spermidine transport in via proton antiport, encoded by CLOINNGCF_964242455_07570. Rhea 28735, 28736; MetaNetX MNXR104497.
- H+ [extracellular space] + Sucrose [extracellular space] → H+ [cytosol] + Sucrose [cytosol]. Sucrose transport in via proton symport, encoded by CLOINNGCF_964242455_08355. MetaNetX MNXR104640.
- Thymine [extracellular space] ⇌ Thymine [cytosol]. Thymine reversible transport via facilated diffusion, encoded by CLOINNGCF_964242455_17305. MetaNetX MNXR104853.
- Uracil [extracellular space] ⇌ Uracil [cytosol]. Uracil transport via facilated diffusion, encoded by CLOINNGCF_964242455_17305. Rhea 27318, 27319; MetaNetX MNXR105147.
- D-Xylose [extracellular space] ⇌ D-Xylose [cytosol]. D xylose reversible transport, encoded by CLOINNGCF_964242455_03835 and CLOINNGCF_964242455_03840 and CLOINNGCF_964242455_04230 and CLOINNGCF_964242455_12070. MetaNetX MNXR105270.
Boundary reactions, extracellular space, both ways: L Arabinitol; Glycolaldehyde.
Boundary reactions, cytosol, both ways: D-Aspartate.

Genes: CLOINNGCF_964242455_10870, CLOINNGCF_964242455_06235, CLOINNGCF_964242455_15915, CLOINNGCF_964242455_05235, CLOINNGCF_964242455_10435, CLOINNGCF_964242455_15765, CLOINNGCF_964242455_00820, CLOINNGCF_964242455_12405, CLOINNGCF_964242455_10450, CLOINNGCF_964242455_10900, CLOINNGCF_964242455_10905, CLOINNGCF_964242455_10910, CLOINNGCF_964242455_13055, CLOINNGCF_964242455_13465, CLOINNGCF_964242455_13470, CLOINNGCF_964242455_14655, CLOINNGCF_964242455_15160, CLOINNGCF_964242455_09900, CLOINNGCF_964242455_04735, CLOINNGCF_964242455_04740, CLOINNGCF_964242455_12330, CLOINNGCF_964242455_12335, CLOINNGCF_964242455_03315, CLOINNGCF_964242455_03980, CLOINNGCF_964242455_17850, CLOINNGCF_964242455_13010, CLOINNGCF_964242455_15990, CLOINNGCF_964242455_15995, CLOINNGCF_964242455_04295, CLOINNGCF_964242455_04800, CLOINNGCF_964242455_06430, CLOINNGCF_964242455_11950, CLOINNGCF_964242455_04395, CLOINNGCF_964242455_16855, CLOINNGCF_964242455_17715, CLOINNGCF_964242455_18160, CLOINNGCF_964242455_13735, CLOINNGCF_964242455_13740, CLOINNGCF_964242455_13745, CLOINNGCF_964242455_13755, CLOINNGCF_964242455_17305, CLOINNGCF_964242455_10345, CLOINNGCF_964242455_09040, CLOINNGCF_964242455_08355, CLOINNGCF_964242455_00630, CLOINNGCF_964242455_12565, CLOINNGCF_964242455_07570, CLOINNGCF_964242455_03835, CLOINNGCF_964242455_03840, CLOINNGCF_964242455_04230, CLOINNGCF_964242455_12070